1-phosphatidylinositol 4,5-bisphosphate phosphodiesterase eta-1 (gene PLCH1, UniProt Q4KWH8, HMDBP04455, locus 3q25.31); also called PLC-L3, PLC-eta-1, Phosphoinositide phospholipase C-eta-1, Phospholipase C-eta-1, Phospholipase C-like protein 3 (part 3 of 3)

Organism: Homo sapiens

Associated metabolites:
DG(22:5(4Z,7Z,10Z,13Z,16Z)/18:0/0:0); DG(22:5(4Z,7Z,10Z,13Z,16Z)/18:1(11Z)/0:0); DG(22:5(4Z,7Z,10Z,13Z,16Z)/18:1(9Z)/0:0); DG(22:5(4Z,7Z,10Z,13Z,16Z)/18:2(9Z,12Z)/0:0); DG(22:5(4Z,7Z,10Z,13Z,16Z)/18:3(6Z,9Z,12Z)/0:0); DG(22:5(4Z,7Z,10Z,13Z,16Z)/18:3(9Z,12Z,15Z)/0:0); DG(22:5(4Z,7Z,10Z,13Z,16Z)/18:4(6Z,9Z,12Z,15Z)/0:0); DG(22:5(4Z,7Z,10Z,13Z,16Z)/20:0/0:0); DG(22:5(4Z,7Z,10Z,13Z,16Z)/20:1(11Z)/0:0); DG(22:5(4Z,7Z,10Z,13Z,16Z)/20:2(11Z,14Z)/0:0); DG(22:5(4Z,7Z,10Z,13Z,16Z)/20:3(5Z,8Z,11Z)/0:0); DG(22:5(4Z,7Z,10Z,13Z,16Z)/20:3(8Z,11Z,14Z)/0:0); DG(22:5(4Z,7Z,10Z,13Z,16Z)/20:4(5Z,8Z,11Z,14Z)/0:0); DG(22:5(4Z,7Z,10Z,13Z,16Z)/20:4(8Z,11Z,14Z,17Z)/0:0); DG(22:5(4Z,7Z,10Z,13Z,16Z)/20:5(5Z,8Z,11Z,14Z,17Z)/0:0); DG(22:5(4Z,7Z,10Z,13Z,16Z)/22:0/0:0); DG(22:5(4Z,7Z,10Z,13Z,16Z)/22:1(13Z)/0:0); DG(22:5(4Z,7Z,10Z,13Z,16Z)/22:2(13Z,16Z)/0:0); DG(22:5(4Z,7Z,10Z,13Z,16Z)/22:4(7Z,10Z,13Z,16Z)/0:0); DG(22:5(4Z,7Z,10Z,13Z,16Z)/22:5(4Z,7Z,10Z,13Z,16Z)/0:0); DG(22:5(4Z,7Z,10Z,13Z,16Z)/22:5(7Z,10Z,13Z,16Z,19Z)/0:0); DG(22:5(4Z,7Z,10Z,13Z,16Z)/22:6(4Z,7Z,10Z,13Z,16Z,19Z)/0:0); DG(22:5(4Z,7Z,10Z,13Z,16Z)/24:0/0:0); DG(22:5(4Z,7Z,10Z,13Z,16Z)/24:1(15Z)/0:0); DG(22:5(7Z,10Z,13Z,16Z,19Z)/14:0/0:0); DG(22:5(7Z,10Z,13Z,16Z,19Z)/14:1(9Z)/0:0); DG(22:5(7Z,10Z,13Z,16Z,19Z)/15:0/0:0); DG(22:5(7Z,10Z,13Z,16Z,19Z)/16:0/0:0); DG(22:5(7Z,10Z,13Z,16Z,19Z)/16:1(9Z)/0:0); DG(22:5(7Z,10Z,13Z,16Z,19Z)/18:0/0:0); DG(22:5(7Z,10Z,13Z,16Z,19Z)/18:1(11Z)/0:0); DG(22:5(7Z,10Z,13Z,16Z,19Z)/18:1(9Z)/0:0); DG(22:5(7Z,10Z,13Z,16Z,19Z)/18:2(9Z,12Z)/0:0); DG(22:5(7Z,10Z,13Z,16Z,19Z)/18:3(6Z,9Z,12Z)/0:0); DG(22:5(7Z,10Z,13Z,16Z,19Z)/18:3(9Z,12Z,15Z)/0:0); DG(22:5(7Z,10Z,13Z,16Z,19Z)/18:4(6Z,9Z,12Z,15Z)/0:0); DG(22:5(7Z,10Z,13Z,16Z,19Z)/20:0/0:0); DG(22:5(7Z,10Z,13Z,16Z,19Z)/20:1(11Z)/0:0); DG(22:5(7Z,10Z,13Z,16Z,19Z)/20:2(11Z,14Z)/0:0); DG(22:5(7Z,10Z,13Z,16Z,19Z)/20:3(5Z,8Z,11Z)/0:0); DG(22:5(7Z,10Z,13Z,16Z,19Z)/20:3(8Z,11Z,14Z)/0:0); DG(22:5(7Z,10Z,13Z,16Z,19Z)/20:4(5Z,8Z,11Z,14Z)/0:0); DG(22:5(7Z,10Z,13Z,16Z,19Z)/20:4(8Z,11Z,14Z,17Z)/0:0); DG(22:5(7Z,10Z,13Z,16Z,19Z)/20:5(5Z,8Z,11Z,14Z,17Z)/0:0); DG(22:5(7Z,10Z,13Z,16Z,19Z)/22:0/0:0); DG(22:5(7Z,10Z,13Z,16Z,19Z)/22:1(13Z)/0:0); DG(22:5(7Z,10Z,13Z,16Z,19Z)/22:2(13Z,16Z)/0:0); DG(22:5(7Z,10Z,13Z,16Z,19Z)/22:4(7Z,10Z,13Z,16Z)/0:0); DG(22:5(7Z,10Z,13Z,16Z,19Z)/22:5(4Z,7Z,10Z,13Z,16Z)/0:0); DG(22:5(7Z,10Z,13Z,16Z,19Z)/22:5(7Z,10Z,13Z,16Z,19Z)/0:0); DG(22:5(7Z,10Z,13Z,16Z,19Z)/22:6(4Z,7Z,10Z,13Z,16Z,19Z)/0:0); DG(22:5(7Z,10Z,13Z,16Z,19Z)/24:0/0:0); DG(22:5(7Z,10Z,13Z,16Z,19Z)/24:1(15Z)/0:0); DG(22:6(4Z,7Z,10Z,13Z,16Z,19Z)/14:0/0:0); DG(22:6(4Z,7Z,10Z,13Z,16Z,19Z)/14:1(9Z)/0:0); DG(22:6(4Z,7Z,10Z,13Z,16Z,19Z)/15:0/0:0); DG(22:6(4Z,7Z,10Z,13Z,16Z,19Z)/16:0/0:0); DG(22:6(4Z,7Z,10Z,13Z,16Z,19Z)/16:1(9Z)/0:0); DG(22:6(4Z,7Z,10Z,13Z,16Z,19Z)/18:0/0:0); DG(22:6(4Z,7Z,10Z,13Z,16Z,19Z)/18:1(11Z)/0:0); DG(22:6(4Z,7Z,10Z,13Z,16Z,19Z)/18:1(9Z)/0:0); DG(22:6(4Z,7Z,10Z,13Z,16Z,19Z)/18:2(9Z,12Z)/0:0); DG(22:6(4Z,7Z,10Z,13Z,16Z,19Z)/18:3(6Z,9Z,12Z)/0:0); DG(22:6(4Z,7Z,10Z,13Z,16Z,19Z)/18:3(9Z,12Z,15Z)/0:0); DG(22:6(4Z,7Z,10Z,13Z,16Z,19Z)/18:4(6Z,9Z,12Z,15Z)/0:0); DG(22:6(4Z,7Z,10Z,13Z,16Z,19Z)/20:0/0:0); DG(22:6(4Z,7Z,10Z,13Z,16Z,19Z)/20:1(11Z)/0:0); DG(22:6(4Z,7Z,10Z,13Z,16Z,19Z)/20:2(11Z,14Z)/0:0); DG(22:6(4Z,7Z,10Z,13Z,16Z,19Z)/20:3(5Z,8Z,11Z)/0:0); DG(22:6(4Z,7Z,10Z,13Z,16Z,19Z)/20:3(8Z,11Z,14Z)/0:0); DG(22:6(4Z,7Z,10Z,13Z,16Z,19Z)/20:4(5Z,8Z,11Z,14Z)/0:0); DG(22:6(4Z,7Z,10Z,13Z,16Z,19Z)/20:4(8Z,11Z,14Z,17Z)/0:0); DG(22:6(4Z,7Z,10Z,13Z,16Z,19Z)/20:5(5Z,8Z,11Z,14Z,17Z)/0:0); DG(22:6(4Z,7Z,10Z,13Z,16Z,19Z)/22:0/0:0); DG(22:6(4Z,7Z,10Z,13Z,16Z,19Z)/22:1(13Z)/0:0); DG(22:6(4Z,7Z,10Z,13Z,16Z,19Z)/22:2(13Z,16Z)/0:0); DG(22:6(4Z,7Z,10Z,13Z,16Z,19Z)/22:4(7Z,10Z,13Z,16Z)/0:0); DG(22:6(4Z,7Z,10Z,13Z,16Z,19Z)/22:5(4Z,7Z,10Z,13Z,16Z)/0:0); DG(22:6(4Z,7Z,10Z,13Z,16Z,19Z)/22:5(7Z,10Z,13Z,16Z,19Z)/0:0); DG(22:6(4Z,7Z,10Z,13Z,16Z,19Z)/22:6(4Z,7Z,10Z,13Z,16Z,19Z)/0:0); DG(22:6(4Z,7Z,10Z,13Z,16Z,19Z)/24:0/0:0); DG(22:6(4Z,7Z,10Z,13Z,16Z,19Z)/24:1(15Z)/0:0); DG(24:0/14:0/0:0); DG(24:0/14:1(9Z)/0:0); DG(24:0/15:0/0:0); DG(24:0/16:0/0:0); DG(24:0/16:1(9Z)/0:0); DG(24:0/18:0/0:0); DG(24:0/18:1(11Z)/0:0); DG(24:0/18:1(9Z)/0:0); DG(24:0/18:2(9Z,12Z)/0:0); DG(24:0/18:3(6Z,9Z,12Z)/0:0); DG(24:0/18:3(9Z,12Z,15Z)/0:0); DG(24:0/18:4(6Z,9Z,12Z,15Z)/0:0); DG(24:0/20:0/0:0); DG(24:0/20:1(11Z)/0:0); DG(24:0/20:2(11Z,14Z)/0:0); DG(24:0/20:3(5Z,8Z,11Z)/0:0); DG(24:0/20:3(8Z,11Z,14Z)/0:0); DG(24:0/20:4(5Z,8Z,11Z,14Z)/0:0); DG(24:0/20:4(8Z,11Z,14Z,17Z)/0:0); DG(24:0/20:5(5Z,8Z,11Z,14Z,17Z)/0:0); DG(24:0/22:0/0:0); DG(24:0/22:1(13Z)/0:0); DG(24:0/22:2(13Z,16Z)/0:0); DG(24:0/22:4(7Z,10Z,13Z,16Z)/0:0); DG(24:0/22:5(4Z,7Z,10Z,13Z,16Z)/0:0); DG(24:0/22:5(7Z,10Z,13Z,16Z,19Z)/0:0); DG(24:0/22:6(4Z,7Z,10Z,13Z,16Z,19Z)/0:0); DG(24:0/24:0/0:0); DG(24:0/24:1(15Z)/0:0); DG(24:1(15Z)/14:0/0:0); DG(24:1(15Z)/14:1(9Z)/0:0); DG(24:1(15Z)/15:0/0:0); DG(24:1(15Z)/16:0/0:0); DG(24:1(15Z)/16:1(9Z)/0:0); DG(24:1(15Z)/18:0/0:0); DG(24:1(15Z)/18:1(11Z)/0:0); DG(24:1(15Z)/18:1(9Z)/0:0); DG(24:1(15Z)/18:2(9Z,12Z)/0:0); DG(24:1(15Z)/18:3(6Z,9Z,12Z)/0:0); DG(24:1(15Z)/18:3(9Z,12Z,15Z)/0:0); DG(24:1(15Z)/18:4(6Z,9Z,12Z,15Z)/0:0); DG(24:1(15Z)/20:0/0:0); DG(24:1(15Z)/20:1(11Z)/0:0); DG(24:1(15Z)/20:2(11Z,14Z)/0:0); DG(24:1(15Z)/20:3(5Z,8Z,11Z)/0:0); DG(24:1(15Z)/20:3(8Z,11Z,14Z)/0:0); DG(24:1(15Z)/20:4(5Z,8Z,11Z,14Z)/0:0); DG(24:1(15Z)/20:4(8Z,11Z,14Z,17Z)/0:0); DG(24:1(15Z)/20:5(5Z,8Z,11Z,14Z,17Z)/0:0); DG(24:1(15Z)/22:0/0:0); DG(24:1(15Z)/22:1(13Z)/0:0); DG(24:1(15Z)/22:2(13Z,16Z)/0:0); DG(24:1(15Z)/22:4(7Z,10Z,13Z,16Z)/0:0); DG(24:1(15Z)/22:5(4Z,7Z,10Z,13Z,16Z)/0:0); DG(24:1(15Z)/22:5(7Z,10Z,13Z,16Z,19Z)/0:0); DG(24:1(15Z)/22:6(4Z,7Z,10Z,13Z,16Z,19Z)/0:0); DG(24:1(15Z)/24:0/0:0); DG(24:1(15Z)/24:1(15Z)/0:0); Calcium; DG(O-16:0/18:0/0:0) (PMID 12486725); DG(O-18:0/2:0/0:0); DG(14:0/0:0/14:0); DG(14:0/0:0/15:0); DG(14:0/0:0/16:0); DG(14:0/0:0/18:0); DG(14:0/0:0/20:0); DG(14:0/0:0/22:0); DG(14:0/0:0/24:0); DG(14:0/0:0/14:1n5); DG(14:0/0:0/16:1n7); DG(14:0/0:0/18:1n7); DG(14:0/0:0/18:1n9); DG(14:0/0:0/20:1n9); DG(14:0/0:0/20:3n9); DG(14:0/0:0/22:1n9); DG(14:0/0:0/24:1n9); DG(14:0/0:0/18:2n6); DG(14:0/0:0/18:3n6); DG(14:0/0:0/20:2n6); DG(14:0/0:0/20:3n6); DG(14:0/0:0/20:4n6); DG(14:0/0:0/22:2n6); DG(14:0/0:0/22:4n6); DG(14:0/0:0/22:5n6); DG(14:0/0:0/18:3n3); DG(14:0/0:0/18:4n3); DG(14:0/0:0/20:4n3); DG(14:0/0:0/20:5n3); DG(14:0/0:0/22:5n3); DG(14:0/0:0/22:6n3); DG(15:0/0:0/15:0); DG(15:0/0:0/16:0); DG(15:0/0:0/18:0); DG(15:0/0:0/20:0); DG(15:0/0:0/22:0); DG(15:0/0:0/24:0); DG(15:0/0:0/14:1n5); DG(15:0/0:0/16:1n7); DG(15:0/0:0/18:1n7); DG(15:0/0:0/18:1n9); DG(15:0/0:0/20:1n9); DG(15:0/0:0/20:3n9); DG(15:0/0:0/22:1n9); DG(15:0/0:0/24:1n9); DG(15:0/0:0/18:2n6); DG(15:0/0:0/18:3n6); DG(15:0/0:0/20:2n6); DG(15:0/0:0/20:3n6); DG(15:0/0:0/20:4n6); DG(15:0/0:0/22:2n6); DG(15:0/0:0/22:4n6); DG(15:0/0:0/22:5n6); DG(15:0/0:0/18:3n3); DG(15:0/0:0/18:4n3); DG(15:0/0:0/20:4n3); DG(15:0/0:0/20:5n3); DG(15:0/0:0/22:5n3); DG(15:0/0:0/22:6n3); DG(16:0/0:0/18:0); DG(16:0/0:0/20:0); DG(16:0/0:0/22:0); DG(16:0/0:0/24:0); DG(16:0/0:0/14:1n5); DG(16:0/0:0/16:1n7); DG(16:0/0:0/18:1n7); DG(16:0/0:0/18:1n9); DG(16:0/0:0/20:1n9); DG(16:0/0:0/20:3n9); DG(16:0/0:0/22:1n9); DG(16:0/0:0/24:1n9); DG(16:0/0:0/18:2n6); DG(16:0/0:0/18:3n6); DG(16:0/0:0/20:2n6); DG(16:0/0:0/20:3n6); DG(16:0/0:0/20:4n6); DG(16:0/0:0/22:2n6); DG(16:0/0:0/22:4n6); DG(16:0/0:0/22:5n6); DG(16:0/0:0/18:3n3); DG(16:0/0:0/18:4n3); DG(16:0/0:0/20:4n3); DG(16:0/0:0/20:5n3); DG(16:0/0:0/22:5n3); DG(16:0/0:0/22:6n3); DG(18:0/0:0/18:0); DG(18:0/0:0/20:0); DG(18:0/0:0/22:0); DG(18:0/0:0/24:0); DG(18:0/0:0/14:1n5); DG(18:0/0:0/16:1n7); DG(18:0/0:0/18:1n7); DG(18:0/0:0/18:1n9); DG(18:0/0:0/20:1n9); DG(18:0/0:0/20:3n9); DG(18:0/0:0/22:1n9); DG(18:0/0:0/24:1n9); DG(18:0/0:0/18:2n6); DG(18:0/0:0/18:3n6); DG(18:0/0:0/20:2n6); DG(18:0/0:0/20:3n6); DG(18:0/0:0/20:4n6); DG(18:0/0:0/22:2n6); DG(18:0/0:0/22:4n6); DG(18:0/0:0/22:5n6); DG(18:0/0:0/18:3n3); DG(18:0/0:0/18:4n3); DG(18:0/0:0/20:4n3); DG(18:0/0:0/20:5n3); DG(18:0/0:0/22:5n3); DG(18:0/0:0/22:6n3); DG(20:0/0:0/20:0); DG(20:0/0:0/22:0); DG(20:0/0:0/24:0); DG(20:0/0:0/14:1n5); DG(20:0/0:0/16:1n7); DG(20:0/0:0/18:1n7); DG(20:0/0:0/18:1n9); DG(20:0/0:0/20:1n9); DG(20:0/0:0/20:3n9); DG(20:0/0:0/22:1n9); DG(20:0/0:0/24:1n9); DG(20:0/0:0/18:2n6); DG(20:0/0:0/18:3n6); DG(20:0/0:0/20:2n6); DG(20:0/0:0/20:3n6); DG(20:0/0:0/20:4n6); DG(20:0/0:0/22:2n6); DG(20:0/0:0/22:4n6); DG(20:0/0:0/22:5n6); DG(20:0/0:0/18:3n3); DG(20:0/0:0/18:4n3); DG(20:0/0:0/20:4n3); DG(20:0/0:0/20:5n3); DG(20:0/0:0/22:5n3); DG(20:0/0:0/22:6n3); DG(22:0/0:0/22:0); DG(22:0/0:0/24:0); DG(22:0/0:0/14:1n5); DG(22:0/0:0/16:1n7); DG(22:0/0:0/18:1n7); DG(22:0/0:0/18:1n9); DG(22:0/0:0/20:1n9); DG(22:0/0:0/20:3n9); DG(22:0/0:0/22:1n9); DG(22:0/0:0/24:1n9); DG(22:0/0:0/18:2n6); DG(22:0/0:0/18:3n6); DG(22:0/0:0/20:2n6); DG(22:0/0:0/20:3n6); DG(22:0/0:0/20:4n6); DG(22:0/0:0/22:2n6); DG(22:0/0:0/22:4n6); DG(22:0/0:0/22:5n6); DG(22:0/0:0/18:3n3); DG(22:0/0:0/18:4n3); DG(22:0/0:0/20:4n3); DG(22:0/0:0/20:5n3); DG(22:0/0:0/22:5n3); DG(22:0/0:0/22:6n3); DG(24:0/0:0/24:0); DG(24:0/0:0/14:1n5); DG(24:0/0:0/16:1n7); DG(24:0/0:0/18:1n7); DG(24:0/0:0/18:1n9); DG(24:0/0:0/20:1n9); DG(24:0/0:0/20:3n9); DG(24:0/0:0/22:1n9); DG(24:0/0:0/24:1n9); DG(24:0/0:0/18:2n6); DG(24:0/0:0/18:3n6); DG(24:0/0:0/20:2n6); DG(24:0/0:0/20:3n6); DG(24:0/0:0/20:4n6); DG(24:0/0:0/22:2n6); DG(24:0/0:0/22:4n6); DG(24:0/0:0/22:5n6); DG(24:0/0:0/18:3n3); DG(24:0/0:0/18:4n3); DG(24:0/0:0/20:4n3); DG(24:0/0:0/20:5n3); DG(24:0/0:0/22:5n3); DG(24:0/0:0/22:6n3); DG(14:1n5/0:0/14:1n5); DG(14:1n5/0:0/16:1n7); DG(14:1n5/0:0/18:1n7); DG(14:1n5/0:0/18:1n9); DG(14:1n5/0:0/20:1n9); DG(14:1n5/0:0/20:3n9); DG(14:1n5/0:0/22:1n9); DG(14:1n5/0:0/24:1n9); DG(14:1n5/0:0/18:2n6); DG(14:1n5/0:0/18:3n6); DG(14:1n5/0:0/20:2n6); DG(14:1n5/0:0/20:3n6); DG(14:1n5/0:0/20:4n6); DG(14:1n5/0:0/22:2n6); DG(14:1n5/0:0/22:4n6); DG(14:1n5/0:0/22:5n6); DG(14:1n5/0:0/18:3n3); DG(14:1n5/0:0/18:4n3); DG(14:1n5/0:0/20:4n3); DG(14:1n5/0:0/20:5n3); DG(14:1n5/0:0/22:5n3); DG(14:1n5/0:0/22:6n3); DG(16:1n7/0:0/16:1n7); DG(16:1n7/0:0/18:1n7); DG(16:1n7/0:0/18:1n9); DG(16:1n7/0:0/20:1n9); DG(16:1n7/0:0/20:3n9); DG(16:1n7/0:0/22:1n9); DG(16:1n7/0:0/24:1n9); DG(16:1n7/0:0/18:2n6); DG(16:1n7/0:0/18:3n6); DG(16:1n7/0:0/20:2n6); DG(16:1n7/0:0/20:3n6); DG(16:1n7/0:0/20:4n6); DG(16:1n7/0:0/22:2n6); DG(16:1n7/0:0/22:4n6); DG(16:1n7/0:0/22:5n6); DG(16:1n7/0:0/18:3n3); DG(16:1n7/0:0/18:4n3); DG(16:1n7/0:0/20:4n3); DG(16:1n7/0:0/20:5n3); DG(16:1n7/0:0/22:5n3); DG(16:1n7/0:0/22:6n3); DG(18:1n7/0:0/18:1n7); DG(18:1n7/0:0/18:1n9); DG(18:1n7/0:0/20:1n9); DG(18:1n7/0:0/20:3n9); DG(18:1n7/0:0/22:1n9); DG(18:1n7/0:0/24:1n9); DG(18:1n7/0:0/18:2n6); DG(18:1n7/0:0/18:3n6); DG(18:1n7/0:0/20:2n6); DG(18:1n7/0:0/20:3n6); DG(18:1n7/0:0/20:4n6); DG(18:1n7/0:0/22:2n6); DG(18:1n7/0:0/22:4n6); DG(18:1n7/0:0/22:5n6); DG(18:1n7/0:0/18:3n3); DG(18:1n7/0:0/18:4n3); DG(18:1n7/0:0/20:4n3); DG(18:1n7/0:0/20:5n3); DG(18:1n7/0:0/22:5n3); DG(18:1n7/0:0/22:6n3); DG(18:1n9/0:0/18:1n9); DG(18:1n9/0:0/20:1n9); DG(18:1n9/0:0/20:3n9); DG(18:1n9/0:0/22:1n9); DG(18:1n9/0:0/24:1n9); DG(18:1n9/0:0/18:2n6); DG(18:1n9/0:0/18:3n6); DG(18:1n9/0:0/20:2n6); DG(18:1n9/0:0/20:3n6); DG(18:1n9/0:0/20:4n6); DG(18:1n9/0:0/22:2n6); DG(18:1n9/0:0/22:4n6); DG(18:1n9/0:0/22:5n6); DG(18:1n9/0:0/18:3n3); DG(18:1n9/0:0/18:4n3); DG(18:1n9/0:0/20:4n3); DG(18:1n9/0:0/20:5n3); DG(18:1n9/0:0/22:5n3); DG(18:1n9/0:0/22:6n3); DG(20:1n9/0:0/20:1n9); DG(20:1n9/0:0/20:3n9); DG(20:1n9/0:0/22:1n9); DG(20:1n9/0:0/24:1n9); DG(20:1n9/0:0/18:2n6); DG(20:1n9/0:0/18:3n6); DG(20:1n9/0:0/20:2n6); DG(20:1n9/0:0/20:3n6); DG(20:1n9/0:0/20:4n6); DG(20:1n9/0:0/22:2n6); DG(20:1n9/0:0/22:4n6); DG(20:1n9/0:0/22:5n6); DG(20:1n9/0:0/18:3n3); DG(20:1n9/0:0/18:4n3); DG(20:1n9/0:0/20:4n3); DG(20:1n9/0:0/20:5n3); DG(20:1n9/0:0/22:5n3); DG(20:1n9/0:0/22:6n3); DG(20:3n9/0:0/20:3n9); DG(20:3n9/0:0/22:1n9); DG(20:3n9/0:0/24:1n9); DG(20:3n9/0:0/18:2n6); DG(20:3n9/0:0/18:3n6); DG(20:3n9/0:0/20:2n6); DG(20:3n9/0:0/20:3n6); DG(20:3n9/0:0/20:4n6); DG(20:3n9/0:0/22:2n6); DG(20:3n9/0:0/22:4n6); DG(20:3n9/0:0/22:5n6); DG(20:3n9/0:0/18:3n3); DG(20:3n9/0:0/18:4n3); DG(20:3n9/0:0/20:4n3); DG(20:3n9/0:0/20:5n3); DG(20:3n9/0:0/22:5n3); DG(20:3n9/0:0/22:6n3); DG(22:1n9/0:0/22:1n9); DG(22:1n9/0:0/24:1n9); DG(22:1n9/0:0/18:2n6); DG(22:1n9/0:0/18:3n6); DG(22:1n9/0:0/20:2n6); DG(22:1n9/0:0/20:3n6); DG(22:1n9/0:0/20:4n6); DG(22:1n9/0:0/22:2n6); DG(22:1n9/0:0/22:4n6); DG(22:1n9/0:0/22:5n6); DG(22:1n9/0:0/18:3n3); DG(22:1n9/0:0/18:4n3); DG(22:1n9/0:0/20:4n3); DG(22:1n9/0:0/20:5n3); DG(22:1n9/0:0/22:5n3); DG(22:1n9/0:0/22:6n3); DG(24:1n9/0:0/24:1n9); DG(24:1n9/0:0/18:2n6); DG(24:1n9/0:0/18:3n6); DG(24:1n9/0:0/20:2n6); DG(24:1n9/0:0/20:3n6); DG(24:1n9/0:0/20:4n6); DG(24:1n9/0:0/22:2n6); DG(24:1n9/0:0/22:4n6); DG(24:1n9/0:0/22:5n6); DG(24:1n9/0:0/18:3n3); DG(24:1n9/0:0/18:4n3); DG(24:1n9/0:0/20:4n3); DG(24:1n9/0:0/20:5n3); DG(24:1n9/0:0/22:5n3); DG(24:1n9/0:0/22:6n3); DG(18:2n6/0:0/18:2n6); DG(18:2n6/0:0/18:3n6); DG(18:2n6/0:0/20:2n6); DG(18:2n6/0:0/20:3n6); DG(18:2n6/0:0/20:4n6); DG(18:2n6/0:0/22:2n6); DG(18:2n6/0:0/22:4n6); DG(18:2n6/0:0/22:5n6); DG(18:2n6/0:0/18:3n3); DG(18:2n6/0:0/18:4n3); DG(18:2n6/0:0/20:4n3); DG(18:2n6/0:0/20:5n3); DG(18:2n6/0:0/22:5n3); DG(18:2n6/0:0/22:6n3); DG(18:3n6/0:0/18:3n6); DG(18:3n6/0:0/20:2n6); DG(18:3n6/0:0/20:3n6); DG(18:3n6/0:0/20:4n6); DG(18:3n6/0:0/22:2n6); DG(18:3n6/0:0/22:4n6); DG(18:3n6/0:0/22:5n6); DG(18:3n6/0:0/18:3n3); DG(18:3n6/0:0/18:4n3); DG(18:3n6/0:0/20:4n3); DG(18:3n6/0:0/20:5n3); DG(18:3n6/0:0/22:5n3); DG(18:3n6/0:0/22:6n3); DG(20:2n6/0:0/20:2n6); DG(20:2n6/0:0/20:3n6); DG(20:2n6/0:0/20:4n6); DG(20:2n6/0:0/22:2n6); DG(20:2n6/0:0/22:4n6); DG(20:2n6/0:0/22:5n6); DG(20:2n6/0:0/18:3n3); DG(20:2n6/0:0/18:4n3); DG(20:2n6/0:0/20:4n3); DG(20:2n6/0:0/20:5n3); DG(20:2n6/0:0/22:5n3); DG(20:2n6/0:0/22:6n3); DG(20:3n6/0:0/20:3n6); DG(20:3n6/0:0/20:4n6); DG(20:3n6/0:0/22:2n6); DG(20:3n6/0:0/22:4n6); DG(20:3n6/0:0/22:5n6); DG(20:3n6/0:0/18:3n3); DG(20:3n6/0:0/18:4n3); DG(20:3n6/0:0/20:4n3); DG(20:3n6/0:0/20:5n3); DG(20:3n6/0:0/22:5n3); DG(20:3n6/0:0/22:6n3); DG(20:4n6/0:0/20:4n6); DG(20:4n6/0:0/22:2n6); DG(20:4n6/0:0/22:4n6); DG(20:4n6/0:0/22:5n6); DG(20:4n6/0:0/18:3n3); DG(20:4n6/0:0/18:4n3); DG(20:4n6/0:0/20:4n3); DG(20:4n6/0:0/20:5n3); DG(20:4n6/0:0/22:5n3); DG(20:4n6/0:0/22:6n3); DG(22:2n6/0:0/22:2n6); DG(22:2n6/0:0/22:4n6); DG(22:2n6/0:0/22:5n6); DG(22:2n6/0:0/18:3n3); DG(22:2n6/0:0/18:4n3); DG(22:2n6/0:0/20:4n3); DG(22:2n6/0:0/20:5n3); DG(22:2n6/0:0/22:5n3); DG(22:2n6/0:0/22:6n3); DG(22:4n6/0:0/22:4n6); DG(22:4n6/0:0/22:5n6); DG(22:4n6/0:0/18:3n3); DG(22:4n6/0:0/18:4n3); DG(22:4n6/0:0/20:4n3); DG(22:4n6/0:0/20:5n3); DG(22:4n6/0:0/22:5n3); DG(22:4n6/0:0/22:6n3); DG(22:5n6/0:0/22:5n6); DG(22:5n6/0:0/18:3n3); DG(22:5n6/0:0/18:4n3); DG(22:5n6/0:0/20:4n3); DG(22:5n6/0:0/20:5n3); DG(22:5n6/0:0/22:5n3); DG(22:5n6/0:0/22:6n3); DG(18:3n3/0:0/18:3n3); DG(18:3n3/0:0/18:4n3); DG(18:3n3/0:0/20:4n3); DG(18:3n3/0:0/20:5n3); DG(18:3n3/0:0/22:5n3); DG(18:3n3/0:0/22:6n3); DG(18:4n3/0:0/18:4n3); DG(18:4n3/0:0/20:4n3); DG(18:4n3/0:0/20:5n3); DG(18:4n3/0:0/22:5n3); DG(18:4n3/0:0/22:6n3); DG(20:4n3/0:0/20:4n3); DG(20:4n3/0:0/20:5n3); DG(20:4n3/0:0/22:5n3); DG(20:4n3/0:0/22:6n3); DG(20:5n3/0:0/20:5n3); DG(20:5n3/0:0/22:5n3); DG(20:5n3/0:0/22:6n3); DG(22:5n3/0:0/22:5n3); DG(22:5n3/0:0/22:6n3); DG(22:6n3/0:0/22:6n3); Water; myo-Inositol 1,4,5-trisphosphate; Diacylglycerol

Gene Ontology:
Biological process: phosphatidylinositol-mediated signaling; lipid catabolic process
Cellular component: cytoplasm; cytosol; nuclear membrane
Function: cation binding; hydrolase activity, acting on ester bonds; phosphoric ester hydrolase activity; hydrolase activity; catalytic activity; calcium ion binding; lipase activity; phospholipase activity; binding; metal ion binding; phosphoric diester hydrolase activity; phospholipase c activity; phosphoinositide phospholipase c activity; ion binding
Molecular function: calcium ion binding; phosphatidylinositol phospholipase C activity; calcium-dependent phospholipase C activity; phospholipid binding; signal transducer activity
Process: regulation of biological process; biological regulation; primary metabolic process; metabolic process; regulation of cellular process; signal transduction; lipid metabolic process; intracellular signaling pathway; signaling; signaling pathway

References:
PMID 14702039, PMID 15489334, PMID 19413330, PMID 17974005, PMID 10470851, PMID 15702972